Path2Models BMID000000142416: Biosynthesis of type II polyketide products
Organism: Listeria monocytogenes FSL R2-561
1 reaction and 1 gene.
The model assigns no subsystems; reactions are grouped by the KEGG pathway of their KEGG reaction, so a group may be only a fragment of its pathway. Arrows are two-way because the pipeline did not curate directions.

reaction | equation | compartment | EC | gene rule | PMID
FMNH2:NAD+ oxidoreductase | 2 H(+) + NADH(2-) + flavin mononucleotide <-> FMNH2 + NAD(+) | intracellular | 1.5.1.-, 1.5.1.29, 1.5.1.39, 1.5.1.41, 1.5.1.42 | LMKG_02815 | -